# Fatty acid metabolism - Galeopterus variegatus (Sunda flying lemur) (part 1 of 2)
KEGG pathway gvr01212
Organism: Galeopterus variegatus (Sunda flying lemur) (Eukaryotes > Animals > Mammals > Dermoptera)
Derived from the reference map by orthology, which does not show that the pathway is active here.
Class: Pathway map

Fatty acid biosynthesis, elongation (module M00083, complete in this genome):
Step 1: Acetyl-[acyl-carrier protein] + Malonyl-[acyl-carrier protein] => Acetoacetyl-[acp]. Acetyl-[acyl-carrier protein] + Malonyl-[acyl-carrier protein] <=> Acetoacetyl-[acp] + CO2 + Acyl-carrier protein (R04355, EC 2.3.1.179, 2.3.1.85). Catalysed by fatty acid synthase, animal type: FASN (103593316); 3-oxoacyl-[acyl-carrier-protein] synthase II: OXSM (103602338).
Step 2: Acetoacetyl-[acp] => (3R)-3-Hydroxybutanoyl-[acyl-carrier protein]. (3R)-3-Hydroxybutanoyl-[acyl-carrier protein] + NADP+ <=> Acetoacetyl-[acp] + NADPH + H+ (R04533, EC 2.3.1.85, 1.1.1.-). Catalysed by fatty acid synthase, animal type: FASN; carbonyl reductase 4 / 3-oxoacyl-[acyl-carrier protein] reductase beta subunit: CBR4 (103588792).
Step 3: (3R)-3-Hydroxybutanoyl-[acyl-carrier protein] => But-2-enoyl-[acyl-carrier protein]. (3R)-3-Hydroxybutanoyl-[acyl-carrier protein] <=> But-2-enoyl-[acyl-carrier protein] + H2O (R04428, EC 2.3.1.85). Catalysed by fatty acid synthase, animal type: FASN.
Step 4: But-2-enoyl-[acyl-carrier protein] => Butyryl-[acp]. Butyryl-[acp] + NADP+ <=> But-2-enoyl-[acyl-carrier protein] + NADPH + H+ (R04430, EC 2.3.1.85, 1.3.1.-). Catalysed by fatty acid synthase, animal type: FASN; mitochondrial enoyl-[acyl-carrier protein] reductase / trans-2-enoyl-CoA reductase: MECR (103587221).
Step 5: Butyryl-[acp] + Malonyl-[acyl-carrier protein] => 3-Oxohexanoyl-[acp]. Butyryl-[acp] + Malonyl-[acyl-carrier protein] <=> 3-Oxohexanoyl-[acp] + CO2 + Acyl-carrier protein (R04952, EC 2.3.1.179, 2.3.1.85). Catalysed by fatty acid synthase, animal type: FASN; 3-oxoacyl-[acyl-carrier-protein] synthase II: OXSM.
Step 6: 3-Oxohexanoyl-[acp] => (3R)-3-Hydroxyhexanoyl-[acyl-carrier protein]. (3R)-3-Hydroxyhexanoyl-[acyl-carrier protein] + NADP+ <=> 3-Oxohexanoyl-[acp] + NADPH + H+ (R04953, EC 2.3.1.85, 1.1.1.-). Catalysed by fatty acid synthase, animal type: FASN; carbonyl reductase 4 / 3-oxoacyl-[acyl-carrier protein] reductase beta subunit: CBR4.
Step 7: (3R)-3-Hydroxyhexanoyl-[acyl-carrier protein] => trans-Hex-2-enoyl-[acp]. (3R)-3-Hydroxyhexanoyl-[acyl-carrier protein] <=> trans-Hex-2-enoyl-[acp] + H2O (R04954, EC 2.3.1.85). Catalysed by fatty acid synthase, animal type: FASN.
Step 8: trans-Hex-2-enoyl-[acp] => Hexanoyl-[acp]. Hexanoyl-[acp] + NADP+ <=> trans-Hex-2-enoyl-[acp] + NADPH + H+ (R04956, EC 2.3.1.85, 1.3.1.-). Catalysed by fatty acid synthase, animal type: FASN; mitochondrial enoyl-[acyl-carrier protein] reductase / trans-2-enoyl-CoA reductase: MECR.
Step 9: Hexanoyl-[acp] + Malonyl-[acyl-carrier protein] => 3-Oxooctanoyl-[acp]. Hexanoyl-[acp] + Malonyl-[acyl-carrier protein] <=> 3-Oxooctanoyl-[acp] + CO2 + Acyl-carrier protein (R04957, EC 2.3.1.179, 2.3.1.85). Catalysed by fatty acid synthase, animal type: FASN; 3-oxoacyl-[acyl-carrier-protein] synthase II: OXSM.
Step 10: 3-Oxooctanoyl-[acp] => (3R)-3-Hydroxyoctanoyl-[acyl-carrier protein]. (3R)-3-Hydroxyoctanoyl-[acyl-carrier protein] + NADP+ <=> 3-Oxooctanoyl-[acp] + NADPH + H+ (R04536, EC 2.3.1.85, 1.1.1.-). Catalysed by fatty acid synthase, animal type: FASN; carbonyl reductase 4 / 3-oxoacyl-[acyl-carrier protein] reductase beta subunit: CBR4.
Step 11: (3R)-3-Hydroxyoctanoyl-[acyl-carrier protein] => trans-Oct-2-enoyl-[acp]. (3R)-3-Hydroxyoctanoyl-[acyl-carrier protein] <=> trans-Oct-2-enoyl-[acp] + H2O (R04537, EC 2.3.1.85). Catalysed by fatty acid synthase, animal type: FASN.
Step 12: trans-Oct-2-enoyl-[acp] => Octanoyl-[acp]. Octanoyl-[acp] + NADP+ <=> trans-Oct-2-enoyl-[acp] + NADPH + H+ (R04959, EC 2.3.1.85, 1.3.1.-). Catalysed by fatty acid synthase, animal type: FASN; mitochondrial enoyl-[acyl-carrier protein] reductase / trans-2-enoyl-CoA reductase: MECR.
Step 13: Octanoyl-[acp] + Malonyl-[acyl-carrier protein] => 3-Oxodecanoyl-[acp]. Octanoyl-[acp] + Malonyl-[acyl-carrier protein] <=> 3-Oxodecanoyl-[acp] + CO2 + Acyl-carrier protein (R04960, EC 2.3.1.179, 2.3.1.85). Catalysed by fatty acid synthase, animal type: FASN; 3-oxoacyl-[acyl-carrier-protein] synthase II: OXSM.
Step 14: 3-Oxodecanoyl-[acp] => (3R)-3-Hydroxydecanoyl-[acyl-carrier protein]. (3R)-3-Hydroxydecanoyl-[acyl-carrier protein] + NADP+ <=> 3-Oxodecanoyl-[acp] + NADPH (R04534, EC 2.3.1.85, 1.1.1.-). Catalysed by fatty acid synthase, animal type: FASN; carbonyl reductase 4 / 3-oxoacyl-[acyl-carrier protein] reductase beta subunit: CBR4.
Step 15: (3R)-3-Hydroxydecanoyl-[acyl-carrier protein] => trans-Dec-2-enoyl-[acp]. (3R)-3-Hydroxydecanoyl-[acyl-carrier protein] <=> trans-Dec-2-enoyl-[acp] + H2O (R04535, EC 2.3.1.85). Catalysed by fatty acid synthase, animal type: FASN.
Step 16: trans-Dec-2-enoyl-[acp] => Decanoyl-[acp]. Decanoyl-[acp] + NADP+ <=> trans-Dec-2-enoyl-[acp] + NADPH + H+ (R04962, EC 2.3.1.85, 1.3.1.-). Catalysed by fatty acid synthase, animal type: FASN; mitochondrial enoyl-[acyl-carrier protein] reductase / trans-2-enoyl-CoA reductase: MECR.
Step 17: Decanoyl-[acp] + Malonyl-[acyl-carrier protein] => 3-Oxododecanoyl-[acp]. Decanoyl-[acp] + Malonyl-[acyl-carrier protein] <=> 3-Oxododecanoyl-[acp] + CO2 + Acyl-carrier protein (R04963, EC 2.3.1.179, 2.3.1.85). Catalysed by fatty acid synthase, animal type: FASN; 3-oxoacyl-[acyl-carrier-protein] synthase II: OXSM.
Step 18: 3-Oxododecanoyl-[acp] => (3R)-3-Hydroxydodecanoyl-[acyl-carrier protein]. (3R)-3-Hydroxydodecanoyl-[acyl-carrier protein] + NADP+ <=> 3-Oxododecanoyl-[acp] + NADPH + H+ (R04964, EC 2.3.1.85, 1.1.1.-). Catalysed by fatty acid synthase, animal type: FASN; carbonyl reductase 4 / 3-oxoacyl-[acyl-carrier protein] reductase beta subunit: CBR4.
Step 19: (3R)-3-Hydroxydodecanoyl-[acyl-carrier protein] => trans-Dodec-2-enoyl-[acp]. (3R)-3-Hydroxydodecanoyl-[acyl-carrier protein] <=> trans-Dodec-2-enoyl-[acp] + H2O (R04965, EC 2.3.1.85). Catalysed by fatty acid synthase, animal type: FASN.
Step 20: trans-Dodec-2-enoyl-[acp] => Dodecanoyl-[acyl-carrier protein]. Dodecanoyl-[acyl-carrier protein] + NADP+ <=> trans-Dodec-2-enoyl-[acp] + NADPH + H+ (R04725, EC 2.3.1.85, 1.3.1.-). Catalysed by fatty acid synthase, animal type: FASN; mitochondrial enoyl-[acyl-carrier protein] reductase / trans-2-enoyl-CoA reductase: MECR.
Step 21: Dodecanoyl-[acyl-carrier protein] + Malonyl-[acyl-carrier protein] => 3-Oxotetradecanoyl-[acp]. Dodecanoyl-[acyl-carrier protein] + Malonyl-[acyl-carrier protein] <=> 3-Oxotetradecanoyl-[acp] + CO2 + Acyl-carrier protein (R04726, EC 2.3.1.179, 2.3.1.85). Catalysed by fatty acid synthase, animal type: FASN; 3-oxoacyl-[acyl-carrier-protein] synthase II: OXSM.
Step 22: 3-Oxotetradecanoyl-[acp] => (3R)-3-Hydroxytetradecanoyl-[acyl-carrier protein]. (3R)-3-Hydroxytetradecanoyl-[acyl-carrier protein] + NADP+ <=> 3-Oxotetradecanoyl-[acp] + NADPH + H+ (R04566, EC 2.3.1.85, 1.1.1.-). Catalysed by fatty acid synthase, animal type: FASN; carbonyl reductase 4 / 3-oxoacyl-[acyl-carrier protein] reductase beta subunit: CBR4.
Step 23: (3R)-3-Hydroxytetradecanoyl-[acyl-carrier protein] => trans-Tetradec-2-enoyl-[acp]. (3R)-3-Hydroxytetradecanoyl-[acyl-carrier protein] <=> trans-Tetradec-2-enoyl-[acp] + H2O (R04568, EC 2.3.1.85). Catalysed by fatty acid synthase, animal type: FASN.
Step 24: trans-Tetradec-2-enoyl-[acp] => Tetradecanoyl-[acp]. Tetradecanoyl-[acp] + NADP+ <=> trans-Tetradec-2-enoyl-[acp] + NADPH + H+ (R04967, EC 2.3.1.85, 1.3.1.-). Catalysed by fatty acid synthase, animal type: FASN; mitochondrial enoyl-[acyl-carrier protein] reductase / trans-2-enoyl-CoA reductase: MECR.
Step 25: Tetradecanoyl-[acp] + Malonyl-[acyl-carrier protein] => 3-Oxohexadecanoyl-[acp]. Tetradecanoyl-[acp] + Malonyl-[acyl-carrier protein] <=> 3-Oxohexadecanoyl-[acp] + CO2 + Acyl-carrier protein (R04968, EC 2.3.1.179, 2.3.1.85). Catalysed by fatty acid synthase, animal type: FASN; 3-oxoacyl-[acyl-carrier-protein] synthase II: OXSM.
Step 26: 3-Oxohexadecanoyl-[acp] => (3R)-3-Hydroxypalmitoyl-[acyl-carrier protein]. (3R)-3-Hydroxypalmitoyl-[acyl-carrier protein] + NADP+ <=> 3-Oxohexadecanoyl-[acp] + NADPH + H+ (R04543, EC 2.3.1.85, 1.1.1.-). Catalysed by fatty acid synthase, animal type: FASN; carbonyl reductase 4 / 3-oxoacyl-[acyl-carrier protein] reductase beta subunit: CBR4.
Step 27: (3R)-3-Hydroxypalmitoyl-[acyl-carrier protein] => trans-Hexadec-2-enoyl-[acp]. (3R)-3-Hydroxypalmitoyl-[acyl-carrier protein] <=> trans-Hexadec-2-enoyl-[acp] + H2O (R04544, EC 2.3.1.85). Catalysed by fatty acid synthase, animal type: FASN.
Step 28: trans-Hexadec-2-enoyl-[acp] => Hexadecanoyl-[acp]. Hexadecanoyl-[acp] + NADP+ <=> trans-Hexadec-2-enoyl-[acp] + NADPH + H+ (R04970, EC 2.3.1.85, 1.3.1.-). Catalysed by fatty acid synthase, animal type: FASN; mitochondrial enoyl-[acyl-carrier protein] reductase / trans-2-enoyl-CoA reductase: MECR.

beta-Oxidation (module M00087, complete in this genome):
Step 1: Palmitoyl-CoA => trans-Hexadec-2-enoyl-CoA. Palmitoyl-CoA + FAD <=> trans-Hexadec-2-enoyl-CoA + FADH2 (R01279, EC 1.3.3.6, 1.3.8.7, 1.3.8.8, 1.3.8.9). Catalysed by acyl-CoA oxidase: ACOX1 (103585191), ACOX3 (103595262); acyl-CoA dehydrogenase: ACADM (103589966); long-chain-acyl-CoA dehydrogenase: ACADL (103588662); very long chain acyl-CoA dehydrogenase: ACADVL (103591441).
Step 2: trans-Hexadec-2-enoyl-CoA <=> (S)-3-Hydroxyhexadecanoyl-CoA. (S)-3-Hydroxyhexadecanoyl-CoA <=> trans-Hexadec-2-enoyl-CoA + H2O (R04738, EC 4.2.1.17). Catalysed by enoyl-CoA hydratase: ECHS1 (103606761); enoyl-CoA hydratase / 3-hydroxyacyl-CoA dehydrogenase / 3,2-trans-enoyl-CoA isomerase: EHHADH (103591460); enoyl-CoA hydratase / long-chain 3-hydroxyacyl-CoA dehydrogenase: HADHA (103597542).
Step 3: (S)-3-Hydroxyhexadecanoyl-CoA <=> 3-Oxopalmitoyl-CoA. (S)-3-Hydroxyhexadecanoyl-CoA + NAD+ <=> 3-Oxopalmitoyl-CoA + NADH + H+ (R04737, EC 1.1.1.211, 1.1.1.35). Catalysed by 3-hydroxyacyl-CoA dehydrogenase: HADH (103593775); enoyl-CoA hydratase / 3-hydroxyacyl-CoA dehydrogenase / 3,2-trans-enoyl-CoA isomerase: EHHADH; enoyl-CoA hydratase / long-chain 3-hydroxyacyl-CoA dehydrogenase: HADHA.
Step 4: 3-Oxopalmitoyl-CoA <=> Tetradecanoyl-CoA + Acetyl-CoA. Tetradecanoyl-CoA + Acetyl-CoA <=> CoA + 3-Oxopalmitoyl-CoA (R03991, EC 2.3.1.16). Catalysed by acetyl-CoA acyltransferase 2: ACAA2 (103609291); acetyl-CoA acyltransferase: HADHB (103597541); acetyl-CoA acyltransferase 1: ACAA1 (103602119).
Step 5: Tetradecanoyl-CoA => trans-Tetradec-2-enoyl-CoA. Tetradecanoyl-CoA + FAD <=> trans-Tetradec-2-enoyl-CoA + FADH2 (R03990, EC 1.3.3.6, 1.3.8.7, 1.3.8.8, 1.3.8.9). Catalysed by acyl-CoA oxidase: ACOX1, ACOX3; acyl-CoA dehydrogenase: ACADM; long-chain-acyl-CoA dehydrogenase: ACADL; very long chain acyl-CoA dehydrogenase: ACADVL.
Step 6: trans-Tetradec-2-enoyl-CoA <=> (S)-3-Hydroxytetradecanoyl-CoA. (S)-3-Hydroxytetradecanoyl-CoA <=> trans-Tetradec-2-enoyl-CoA + H2O (R04740, EC 4.2.1.17). Catalysed by enoyl-CoA hydratase: ECHS1; enoyl-CoA hydratase / 3-hydroxyacyl-CoA dehydrogenase / 3,2-trans-enoyl-CoA isomerase: EHHADH; enoyl-CoA hydratase / long-chain 3-hydroxyacyl-CoA dehydrogenase: HADHA.
Step 7: (S)-3-Hydroxytetradecanoyl-CoA <=> 3-Oxotetradecanoyl-CoA. (S)-3-Hydroxytetradecanoyl-CoA + NAD+ <=> 3-Oxotetradecanoyl-CoA + NADH (R04739, EC 1.1.1.211, 1.1.1.35). Catalysed by 3-hydroxyacyl-CoA dehydrogenase: HADH; enoyl-CoA hydratase / 3-hydroxyacyl-CoA dehydrogenase / 3,2-trans-enoyl-CoA isomerase: EHHADH; enoyl-CoA hydratase / long-chain 3-hydroxyacyl-CoA dehydrogenase: HADHA.
Step 8: 3-Oxotetradecanoyl-CoA <=> Lauroyl-CoA + Acetyl-CoA. Lauroyl-CoA + Acetyl-CoA <=> CoA + 3-Oxotetradecanoyl-CoA (R03858, EC 2.3.1.16). Catalysed by acetyl-CoA acyltransferase 2: ACAA2; acetyl-CoA acyltransferase: HADHB; acetyl-CoA acyltransferase 1: ACAA1.
Step 9: Lauroyl-CoA => 2-trans-Dodecenoyl-CoA. Lauroyl-CoA + FAD <=> 2-trans-Dodecenoyl-CoA + FADH2 (R03857, EC 1.3.3.6, 1.3.8.7, 1.3.8.8). Catalysed by acyl-CoA oxidase: ACOX1, ACOX3; acyl-CoA dehydrogenase: ACADM; long-chain-acyl-CoA dehydrogenase: ACADL.
Step 10: 2-trans-Dodecenoyl-CoA <=> (S)-3-Hydroxydodecanoyl-CoA. (S)-3-Hydroxydodecanoyl-CoA <=> 2-trans-Dodecenoyl-CoA + H2O (R04170, EC 4.2.1.17). Catalysed by enoyl-CoA hydratase: ECHS1; enoyl-CoA hydratase / 3-hydroxyacyl-CoA dehydrogenase / 3,2-trans-enoyl-CoA isomerase: EHHADH; enoyl-CoA hydratase / long-chain 3-hydroxyacyl-CoA dehydrogenase: HADHA.
Step 11: (S)-3-Hydroxydodecanoyl-CoA <=> 3-Oxododecanoyl-CoA. (S)-3-Hydroxydodecanoyl-CoA + NAD+ <=> 3-Oxododecanoyl-CoA + NADH + H+ (R04741, EC 1.1.1.211, 1.1.1.35). Catalysed by 3-hydroxyacyl-CoA dehydrogenase: HADH; enoyl-CoA hydratase / 3-hydroxyacyl-CoA dehydrogenase / 3,2-trans-enoyl-CoA isomerase: EHHADH; enoyl-CoA hydratase / long-chain 3-hydroxyacyl-CoA dehydrogenase: HADHA.
Step 12: 3-Oxododecanoyl-CoA <=> Decanoyl-CoA + Acetyl-CoA. Decanoyl-CoA + Acetyl-CoA <=> CoA + 3-Oxododecanoyl-CoA (R04742, EC 2.3.1.16). Catalysed by acetyl-CoA acyltransferase 2: ACAA2; acetyl-CoA acyltransferase: HADHB; acetyl-CoA acyltransferase 1: ACAA1.
Step 13: Decanoyl-CoA => trans-Dec-2-enoyl-CoA. Decanoyl-CoA + FAD <=> trans-Dec-2-enoyl-CoA + FADH2 (R04754, EC 1.3.3.6, 1.3.8.7, 1.3.8.8). Catalysed by acyl-CoA oxidase: ACOX1, ACOX3; acyl-CoA dehydrogenase: ACADM; long-chain-acyl-CoA dehydrogenase: ACADL.
Step 14: trans-Dec-2-enoyl-CoA <=> (S)-Hydroxydecanoyl-CoA. (S)-Hydroxydecanoyl-CoA <=> trans-Dec-2-enoyl-CoA + H2O (R04744, EC 4.2.1.17). Catalysed by enoyl-CoA hydratase: ECHS1; enoyl-CoA hydratase / 3-hydroxyacyl-CoA dehydrogenase / 3,2-trans-enoyl-CoA isomerase: EHHADH; enoyl-CoA hydratase / long-chain 3-hydroxyacyl-CoA dehydrogenase: HADHA.
Step 15: (S)-Hydroxydecanoyl-CoA <=> 3-Oxodecanoyl-CoA. (S)-Hydroxydecanoyl-CoA + NAD+ <=> 3-Oxodecanoyl-CoA + NADH + H+ (R04743, EC 1.1.1.211, 1.1.1.35). Catalysed by 3-hydroxyacyl-CoA dehydrogenase: HADH; enoyl-CoA hydratase / 3-hydroxyacyl-CoA dehydrogenase / 3,2-trans-enoyl-CoA isomerase: EHHADH; enoyl-CoA hydratase / long-chain 3-hydroxyacyl-CoA dehydrogenase: HADHA.
Step 16: 3-Oxodecanoyl-CoA <=> Octanoyl-CoA + Acetyl-CoA. Octanoyl-CoA + Acetyl-CoA <=> CoA + 3-Oxodecanoyl-CoA (R03778, EC 2.3.1.16). Catalysed by acetyl-CoA acyltransferase 2: ACAA2; acetyl-CoA acyltransferase: HADHB; acetyl-CoA acyltransferase 1: ACAA1.
Step 17: Octanoyl-CoA => trans-Oct-2-enoyl-CoA. Octanoyl-CoA + FAD <=> trans-Oct-2-enoyl-CoA + FADH2 (R03777, EC 1.3.3.6, 1.3.8.7, 1.3.8.8). Catalysed by acyl-CoA oxidase: ACOX1, ACOX3; acyl-CoA dehydrogenase: ACADM; long-chain-acyl-CoA dehydrogenase: ACADL.
Step 18: trans-Oct-2-enoyl-CoA <=> (S)-3-Hydroxyoctanoyl-CoA. (S)-3-Hydroxyoctanoyl-CoA <=> trans-Oct-2-enoyl-CoA + H2O (R04746, EC 4.2.1.17). Catalysed by enoyl-CoA hydratase: ECHS1; enoyl-CoA hydratase / 3-hydroxyacyl-CoA dehydrogenase / 3,2-trans-enoyl-CoA isomerase: EHHADH; enoyl-CoA hydratase / long-chain 3-hydroxyacyl-CoA dehydrogenase: HADHA.
Step 19: (S)-3-Hydroxyoctanoyl-CoA <=> 3-Oxooctanoyl-CoA. (S)-3-Hydroxyoctanoyl-CoA + NAD+ <=> 3-Oxooctanoyl-CoA + NADH + H+ (R04745, EC 1.1.1.211, 1.1.1.35). Catalysed by 3-hydroxyacyl-CoA dehydrogenase: HADH; enoyl-CoA hydratase / 3-hydroxyacyl-CoA dehydrogenase / 3,2-trans-enoyl-CoA isomerase: EHHADH; enoyl-CoA hydratase / long-chain 3-hydroxyacyl-CoA dehydrogenase: HADHA.
Step 20: 3-Oxooctanoyl-CoA <=> Hexanoyl-CoA + Acetyl-CoA. Hexanoyl-CoA + Acetyl-CoA <=> CoA + 3-Oxooctanoyl-CoA (R04747, EC 2.3.1.16). Catalysed by acetyl-CoA acyltransferase 2: ACAA2; acetyl-CoA acyltransferase: HADHB; acetyl-CoA acyltransferase 1: ACAA1.
Step 21: Hexanoyl-CoA => trans-Hex-2-enoyl-CoA. Hexanoyl-CoA + FAD <=> trans-Hex-2-enoyl-CoA + FADH2 (R04751, EC 1.3.3.6, 1.3.8.1, 1.3.8.5, 1.3.8.7, 1.3.8.8). Catalysed by acyl-CoA oxidase: ACOX1, ACOX3; butyryl-CoA dehydrogenase: ACADS (103587789); acyl-CoA dehydrogenase: ACADM; long-chain-acyl-CoA dehydrogenase: ACADL; short-chain 2-methylacyl-CoA dehydrogenase: ACADSB (103595989).
Step 22: trans-Hex-2-enoyl-CoA <=> (S)-Hydroxyhexanoyl-CoA. (S)-Hydroxyhexanoyl-CoA <=> trans-Hex-2-enoyl-CoA + H2O (R04749, EC 4.2.1.17). Catalysed by enoyl-CoA hydratase: ECHS1; enoyl-CoA hydratase / 3-hydroxyacyl-CoA dehydrogenase / 3,2-trans-enoyl-CoA isomerase: EHHADH; enoyl-CoA hydratase / long-chain 3-hydroxyacyl-CoA dehydrogenase: HADHA.
Step 23: (S)-Hydroxyhexanoyl-CoA <=> 3-Oxohexanoyl-CoA. (S)-Hydroxyhexanoyl-CoA + NAD+ <=> 3-Oxohexanoyl-CoA + NADH + H+ (R04748, EC 1.1.1.211, 1.1.1.35). Catalysed by 3-hydroxyacyl-CoA dehydrogenase: HADH; enoyl-CoA hydratase / 3-hydroxyacyl-CoA dehydrogenase / 3,2-trans-enoyl-CoA isomerase: EHHADH; enoyl-CoA hydratase / long-chain 3-hydroxyacyl-CoA dehydrogenase: HADHA.
Step 24: 3-Oxohexanoyl-CoA <=> Butanoyl-CoA + Acetyl-CoA. Acetyl-CoA + Butanoyl-CoA <=> CoA + 3-Oxohexanoyl-CoA (R01177, EC 2.3.1.16, 2.3.1.9). Catalysed by acetyl-CoA C-acetyltransferase: ACAT1 (103597513), ACAT2 (103601048); acetyl-CoA acyltransferase 2: ACAA2; acetyl-CoA acyltransferase: HADHB; acetyl-CoA acyltransferase 1: ACAA1.
